Cardiolipin Biosynthesis CL(14:0/15:0/16:0/a-21:0) (SMP0273771)

Organism: Mus musculus
Category: Metabolite Pathway / Metabolic

Description:
Cardiolipin (CL) is an important component of the inner mitochondrial membrane where it constitutes about 20% of the total lipid composition. It is essential for the optimal function of numerous enzymes that are involved in mitochondrial energy metabolism (Wikipedia). Cardiolipin biosynthesis occurs mainly in the mitochondria, but there also exists an alternative synthesis route for CDP-diacylglycerol that takes place in the endoplasmic reticulum. This second route may supplement this pathway. All membrane-localized enzymes are coloured dark green in the image. First, dihydroxyacetone phosphate (or glycerone phosphate) from glycolysis is used by the cytosolic enzyme glycerol-3-phosphate dehydrogenase [NAD(+)] to synthesize sn-glycerol 3-phosphate. Second, the mitochondrial outer membrane enzyme glycerol-3-phosphate acyltransferase esterifies an acyl-group to the sn-1 position of sn-glycerol 3-phosphate to form 1-acyl-sn-glycerol 3-phosphate (lysophosphatidic acid or LPA). Third, the enzyme 1-acyl-sn-glycerol-3-phosphate acyltransferase converts LPA into phosphatidic acid (PA or 1,2-diacyl-sn-glycerol 3-phosphate) by esterifying an acyl-group to the sn-2 position of the glycerol backbone. PA is then transferred to the inner mitochondrial membrane to continue cardiolipin synthesis. Fourth, magnesium-dependent phosphatidate cytidylyltransferase catalyzes the conversion of PA into CDP-diacylglycerol. Fifth, CDP-diacylglycerol--glycerol-3-phosphate 3-phosphatidyltransferase synthesizes phosphatidylglycerophosphate (PGP). Sixth, phosphatidylglycerophosphatase and protein-tyrosine phosphatase dephosphorylates PGP to form phosphatidylglycerol (PG). Last, cardiolipin synthase catalyzes the synthesis of cardiolipin by transferring a phosphatidyl group from a second CDP-diacylglycerol to PG. It requires a divalent metal cation cofactor.

References:
PMID 3027100, PMID 3755721, PMID 3015943, PMID 1721057, PMID 16682971, PMID 16141072